28188.26 (emmamglass/PATHGENN): Valine, leucine and isoleucine biosynthesis
Organism: Capnocytophaga canimorsus
9 reactions and 5 genes.
The model file names no subsystems; reactions are grouped by the subsystem or pathway that their identifiers have in BiGG, VMH, KEGG or MetaCyc, so a group may be only a fragment of its pathway.
The model names genes by KEGG entries, such as capq:CGC52_01305. These are probably homologs, not this organism's own genes.

1. (R)-2,3-Dihydroxy-3-methylbutanoate:NADP+ oxidoreductase, EC 1.1.1.86
   NADP + 2,3-Dihydroxy-isovalerate <=> NADPH + H+ + 2-Oxo-3-hydroxyisovalerate  (cytosol)
   Genes: capq:CGC52_01305

2. (S)-2-Acetolactate methylmutase, EC 1.1.1.86, 5.4.99.3
   (2S)-2-hydroxy-2-methyl-3-oxobutanoate <=> 2-Oxo-3-hydroxyisovalerate  (cytosol)
   Genes: capq:CGC52_01305

3. (R)-2,3-Dihydroxy-3-methylpentanoate:NADP+ oxidoreductase, EC 1.1.1.86
   2,3-Dihydroxy-3-methylvalerate + NADP <=> NADPH + H+ + (R)-3-Hydroxy-3-methyl-2-oxopentanoate  (cytosol)
   Genes: capq:CGC52_01305

4. (S)-2-Aceto-2-hydroxybutanoate:NADP+ oxidoreductase (isomerizing), EC 1.1.1.86, 5.4.99.3
   2-Aceto-2-hydroxybutanoate <=> (R)-3-Hydroxy-3-methyl-2-oxopentanoate  (cytosol)
   Genes: capq:CGC52_01305

5. Dihydroxy-Acid Dehydratase, EC 4.2.1.9
   2,3-Dihydroxy-3-methylvalerate => H2O + 3MOP  (cytosol)
   Genes: ccm:Ccan_06030

6. Acetolactate Synthase, EC 2.2.1.6
   Pyruvate + H+ + 2-Oxobutyrate <=> CO2 + 2-Aceto-2-hydroxybutanoate  (cytosol)
   Genes: ccm:Ccan_06010 or rub:GBA63_11955 or ccm:Ccan_06020

7. (S)-2-acetolactate pyruvate-lyase (carboxylating), EC 2.2.1.6, 4.1.3.18
   2 Pyruvate + H+ => CO2 + (2S)-2-hydroxy-2-methyl-3-oxobutanoate  (cytosol)
   Genes: ccm:Ccan_06010 or rub:GBA63_11955 or ccm:Ccan_06020

8. (R)-2,3-Dihydroxy-3-methylbutanoate:NADP+ oxidoreductase (isomerizing), EC 1.1.1.86
   (2S)-2-hydroxy-2-methyl-3-oxobutanoate + NADPH + H+ <=> (2R)-2,3-dihydroxy-3-methylbutanoate + NADP  (cytosol)
   Genes: capq:CGC52_01305

9. (R)-2,3-Dihydroxy-3-methylbutanoate hydro-lyase, EC 4.2.1.9
   (2R)-2,3-dihydroxy-3-methylbutanoate => H2O + 3-Methyl-2-oxobutanoate  (cytosol)
   Genes: ccm:Ccan_06030